Arginine and proline metabolism in Acinetobacter baumannii WC 348
Subsystem of AGORA2 Acinetobacter baumannii WC 348, a genome-scale metabolic model of Acinetobacter baumannii WC 348, version 2.01. It holds 27 reactions and 34 genes.

reaction | equation | compartment | EC | gene rule | PMID
trans-4-Hydroxy-L-proline 2-epimerase | trans-4-hydroxy-L-proline <-> cis-4-Hydroxy-D-proline | cytosol | 5.1.1.8 | ACINWC348_RS22900 | -
cis-4-Hydroxy-D-proline:oxygen oxidoreductase (deaminating) | cis-4-Hydroxy-D-proline + O2 -> 1-Pyrroline-4-hydroxy-2-carboxylate + Hydrogen peroxide + H+ | cytosol | 1.4.3.3 | ACINWC348_RS22895 | -
1-Pyrroline-4-hydroxy-2-carboxylate aminohydrolase (decyclizing) | 1-Pyrroline-4-hydroxy-2-carboxylate + H2O + H+ <-> 2,5-Dioxopentanoate + Ammonium | cytosol | 3.5.4.22 | ACINWC348_RS22915 | -
5-deoxyadenosine nuclosidase | 5-Deoxyadenosine + H2O -> 5-deoxyribose + Adenine | cytosol | - | - | -
acetylglutamate kinase | N-acetyl-L-glutamate(2-) + ATP -> N-acetyl-L-gamma-glutamyl phosphate(3-) + ADP | cytosol | 2.7.2.8 | 903919.3.256_19_1.peg | -
acetylornithine transaminase | N(2)-acetyl-L-ornithine + 2-Oxoglutarate <-> 2-acetamido-5-oxopentanoate + L-glutamate | cytosol | 2.6.1.11 | 903919.3.1420_7.peg | -
glutamate 5-kinase | ATP + L-glutamate -> ADP + L-Glutamate 5-phosphate | cytosol | 2.7.2.11 | 903919.3.2939.peg | -
Glutamate-5-semialdehyde dehydrogenase, reversible | L-Glutamate 5-phosphate + H+ + NADPH <-> L-Glutamate 5-semialdehyde + NADP+ + phosphate | cytosol | 1.2.1.41 | 903919.3.1953.peg | -
Adenosylmethionine Decarboxylase | S-Adenosyl-L-methionine + H+ -> S-Adenosylmethioninamine + CO2 | cytosol | 4.1.1.50 | - | -
allophanate hydrolase | Allophanate + H2O + 3 H+ -> 2 CO2 + 2 Ammonium | cytosol | 3.5.1.54 | ACINWC348_RS23115 or (ACINWC348_RS23200 and ACINWC348_RS23200) | -
Arginine deiminase | L-arginine + H2O -> L-citrulline + Ammonium | cytosol | 3.5.3.6 | - | -
Arginine succinyltransferase | L-arginine + Succinyl-CoA -> CoA + H+ + N2-Succinyl-L-arginine | cytosol | 2.3.1.109 | ACINWC348_RS05460 or ACINWC348_RS10535 | -
Succinylarginine dihydrolase | 2 H2O + 2 H+ + N2-Succinyl-L-arginine -> CO2 + 2 Ammonium + N2-Succinyl-L-ornithine | cytosol | 2.6.1.69 | ACINWC348_RS10545 | -
Succinylornithine transaminase | 2-Oxoglutarate + N2-Succinyl-L-ornithine -> L-glutamate + N2-Succinyl-L-glutamate 5-semialdehyde | cytosol | 2.6.1.81 | ACINWC348_RS10530 or ACINWC348_RS05455 | -
Succinylglutamic semialdehyde dehydrogenase | H2O + NAD+ + N2-Succinyl-L-glutamate 5-semialdehyde -> 2 H+ + NADH + N2-Succinyl-L-glutamate | cytosol | 1.2.1.71 | ACINWC348_RS10540 | -
Succinylglutamate desuccinylase | H2O + N2-Succinyl-L-glutamate -> L-glutamate + Succinate | cytosol | 3.5.1.96 | ACINWC348_RS10550 | -
Carbamate kinase | ATP + CO2 + Ammonium <-> ADP + Carbamoyl phosphate + 2 H+ | cytosol | 2.7.2.2 | - | -
L-Erythro-4-Hydroxyglutamate:2-Oxoglutarate Aminotransferase | 2-Oxoglutarate + erythro-4-hydroxy-L-glutamate(1-) -> 4-hydroxy-2-oxoglutarate(2-) + L-glutamate | cytosol | 2.6.1.1 | ACINWC348_RS08955 or ACINWC348_RS14005 or ACINWC348_RS19255 or ACINWC348_RS22275 or ACINWC348_RS16400 | -
2-dehydro-3-deoxy-phosphogluconate aldolase | 4-hydroxy-2-oxoglutarate(2-) <-> glyoxylate + Pyruvate | cytosol | 4.1.2.14 | ACINWC348_RS14315 and ACINWC348_RS14315 | -
methylthioadenosine nucleosidase | 5-Methylthioadenosine + H2O -> 5-Methylthio-D-ribose + Adenine | cytosol | 3.2.2.16 | ACINWC348_RS16215 and ACINWC348_RS16215 | -
ornithine cyclodeaminase | Ornithine -> Ammonium + L-proline | cytosol | 4.3.1.12 | 903919.3.2516.peg | -
L-ProlineNADP+ 5-oxidoreductase | NADP+ + L-proline <-> 1-Pyrroline-5-carboxylate + 2 H+ + NADPH | cytosol | 1.5.1.2 | ACINWC348_RS04910 or ACINWC348_RS23445 | -
L-ProlineNAD+ 5-Oxidoreductase | NAD+ + L-proline -> 1-Pyrroline-5-carboxylate + 2 H+ + NADH | cytosol | 1.5.1.2, 1.5.99.8 | ACINWC348_RS04910 or ACINWC348_RS23445 | -
Proline Dehydrogenase | FAD + L-proline -> 1-Pyrroline-5-carboxylate + FADH2 + H+ | cytosol | 1.5.-.-, 1.5.99.8 | ACINWC348_RS13660 | -
ornithine transaminase | 2-Oxoglutarate + Ornithine -> L-Glutamate 5-semialdehyde + L-glutamate | cytosol | 2.6.1.13 | - | -
Proline dehydrogenase (trans-4-Hydroxy-L-proline) | trans-4-hydroxy-L-proline + FAD <-> L-1-Pyrroline-3-hydroxy-5-carboxylate + FADH2 + H+ | cytosol | 1.5.99.8 | ACINWC348_RS13660 | -
urease | H2O + 2 H+ + Urea -> CO2 + 2 Ammonium | cytosol | 3.5.1.5 | (ACINWC348_RS07935 and ACINWC348_RS07940 and ACINWC348_RS07945) or (ACINWC348_RS07930 and ACINWC348_RS07955 and ACINWC348_RS07960 and ACINWC348_RS07950) | -